# Microbial metabolism in diverse environments - Klebsiella pneumoniae subsp. pneumoniae KPNIH30 (part 3 of 3)
KEGG pathway kpw01120
Organism: Klebsiella pneumoniae subsp. pneumoniae KPNIH30 (Prokaryotes > Bacteria > Enterobacteria > Klebsiella)
Derived from the reference map by orthology, which does not show that the pathway is active here.

## Further reactions
- O-Phospho-L-serine <=> L-Serine. O-Phospho-L-serine + H2O <=> L-Serine + Orthophosphate (R00582, EC 3.1.3.3). Catalysed by phosphoserine phosphatase: serB (KPNIH30_03740).
- (R)-Lactate <=> Pyruvate. (R)-Lactate + NAD+ <=> Pyruvate + NADH + H+ (R00704, EC 1.1.1.28). Catalysed by D-lactate dehydrogenase (quinone): KPNIH30_18355; D-lactate dehydrogenase: KPNIH30_12260.
- Ethanol <=> Acetaldehyde. Ethanol + NADP+ <=> Acetaldehyde + NADPH + H+ (R00746, EC 1.1.1.2). Catalysed by alcohol/geraniol dehydrogenase (NADP+): KPNIH30_02910; alcohol dehydrogenase (NADP+): KPNIH30_26160.
- Ethanol <=> Acetaldehyde. Ethanol + NAD+ <=> Acetaldehyde + NADH + H+ (R00754, EC 1.1.1.1). Catalysed by alcohol dehydrogenase: KPNIH30_00310; S-(hydroxymethyl)glutathione dehydrogenase / alcohol dehydrogenase: KPNIH30_14940; alcohol dehydrogenase: KPNIH30_19500; acetaldehyde dehydrogenase / alcohol dehydrogenase: KPNIH30_16240; alcohol dehydrogenase, propanol-preferring: adhP (KPNIH30_14425).
- D-Fructose 1-phosphate <=> Glycerone phosphate. D-Fructose 1-phosphate <=> Glycerone phosphate + D-Glyceraldehyde (R02568, EC 4.1.2.13). Catalysed by fructose-bisphosphate aldolase, class II: KPNIH30_00255, KPNIH30_05615, KPNIH30_22260; fructose-bisphosphate aldolase, class I: KPNIH30_18245.
- D-Glucose 1-phosphate <=> alpha-D-Glucose. D-Glucose 1-phosphate + H2O <=> alpha-D-Glucose + Orthophosphate (R00947, EC 3.1.3.10). Catalysed by glucose-1-phosphatase: KPNIH30_10030; glucose-1-phosphatase: KPNIH30_00170.
- alpha-D-Glucose <=> beta-D-Glucose (R01602, EC 5.1.3.3). Catalysed by aldose 1-epimerase: galM (KPNIH30_08220).
- beta-D-Glucose <=> beta-D-Glucose 6-phosphate. ATP + beta-D-Glucose <=> ADP + beta-D-Glucose 6-phosphate (R01600, EC 2.7.1.2). Catalysed by glucokinase: glk (KPNIH30_19235).
- alpha-D-Glucose <=> alpha-D-Glucose 6-phosphate. ATP + alpha-D-Glucose <=> ADP + alpha-D-Glucose 6-phosphate (R01786, EC 2.7.1.2). Catalysed by glucokinase: glk.
- D-Glucose 1-phosphate <=> alpha-D-Glucose 6-phosphate (R00959, EC 5.4.2.2). Catalysed by phosphoglucomutase: KPNIH30_07950.
- Butanal <=> Butanoyl-CoA. Butanal + CoA + NAD+ <=> Butanoyl-CoA + NADH + H+ (R01172, EC 1.2.1.10). Catalysed by acetaldehyde dehydrogenase / alcohol dehydrogenase: KPNIH30_16240; acetaldehyde dehydrogenase: KPNIH30_15785.
- myo-Inositol <=> 2,4,6/3,5-Pentahydroxycyclohexanone. myo-Inositol + NAD+ <=> 2,4,6/3,5-Pentahydroxycyclohexanone + NADH + H+ (R01183, EC 1.1.1.18). Catalysed by myo-inositol 2-dehydrogenase / D-chiro-inositol 1-dehydrogenase: KPNIH30_02870, KPNIH30_06795.
- 2,4,6/3,5-Pentahydroxycyclohexanone <=> 3D-3,5/4-Trihydroxycyclohexane-1,2-dione. 2,4,6/3,5-Pentahydroxycyclohexanone <=> 3D-3,5/4-Trihydroxycyclohexane-1,2-dione + H2O (R02782, EC 4.2.1.44). Catalysed by inosose dehydratase: KPNIH30_02880, KPNIH30_06780, KPNIH30_14155.
- 3D-3,5/4-Trihydroxycyclohexane-1,2-dione <=> 5-Deoxy-D-glucuronate. 3D-3,5/4-Trihydroxycyclohexane-1,2-dione + H2O <=> 5-Deoxy-D-glucuronate (R08603, EC 3.7.1.22). Catalysed by 3D-(3,5/4)-trihydroxycyclohexane-1,2-dione acylhydrolase (decyclizing): KPNIH30_02865.
- 5-Deoxy-D-glucuronate <=> 2-Deoxy-5-keto-D-gluconic acid (R08503, EC 5.3.1.30). Catalysed by 5-deoxy-glucuronate isomerase: KPNIH30_02825.
- 2-Deoxy-5-keto-D-gluconic acid <=> 2-Deoxy-5-keto-D-gluconic acid 6-phosphate. 2-Deoxy-5-keto-D-gluconic acid + ATP <=> 2-Deoxy-5-keto-D-gluconic acid 6-phosphate + ADP (R05661, EC 2.7.1.92). Catalysed by 5-dehydro-2-deoxygluconokinase: KPNIH30_02855.
- Benzoyl phosphate <=> Benzoate. Benzoyl phosphate + H2O <=> Benzoate + Orthophosphate (R01421, EC 3.6.1.7). Catalysed by acylphosphatase: KPNIH30_09645.
- D-Glucuronate <=> D-Fructuronate (R01482, EC 5.3.1.12). Catalysed by glucuronate isomerase: KPNIH30_23440.
- Pyridoxine <=> Pyridoxal. Pyridoxine + NADP+ <=> Pyridoxal + NADPH + H+ (R01708, EC 1.1.1.65). Catalysed by pyridoxine 4-dehydrogenase: KPNIH30_21825.
- Pyridoxamine <=> Pyridoxal. Pyridoxamine + H2O + Oxygen <=> Pyridoxal + Ammonia + Hydrogen peroxide (R01710, EC 1.4.3.5). Catalysed by pyridoxamine 5'-phosphate oxidase: KPNIH30_15060.
- Pyridoxine <=> Pyridoxal. Pyridoxine + Oxygen <=> Pyridoxal + Hydrogen peroxide (R01711, EC 1.4.3.5). Catalysed by pyridoxamine 5'-phosphate oxidase: KPNIH30_15060.
- L-Homoserine <=> O-Phospho-L-homoserine. ATP + L-Homoserine <=> ADP + O-Phospho-L-homoserine (R01771, EC 2.7.1.39). Catalysed by homoserine kinase: KPNIH30_03825.
- O-Phospho-L-homoserine <=> L-Threonine. O-Phospho-L-homoserine + H2O <=> L-Threonine + Orthophosphate (R01466, EC 4.2.3.1). Catalysed by threonine synthase: KPNIH30_03830.
- L-Threonine <=> Glycine. L-Threonine <=> Glycine + Acetaldehyde (R00751, EC 4.1.2.48). Catalysed by threonine aldolase: KPNIH30_09175.
- L-Homoserine <=> L-Aspartate 4-semialdehyde. L-Homoserine + NAD+ <=> L-Aspartate 4-semialdehyde + NADH + H+ (R01773, EC 1.1.1.3). Catalysed by bifunctional aspartokinase / homoserine dehydrogenase 1: thrA; bifunctional aspartokinase / homoserine dehydrogenase 2: metL.
- L-Homoserine <=> L-Aspartate 4-semialdehyde. L-Homoserine + NADP+ <=> L-Aspartate 4-semialdehyde + NADPH + H+ (R01775, EC 1.1.1.3). Catalysed by bifunctional aspartokinase / homoserine dehydrogenase 1: thrA; bifunctional aspartokinase / homoserine dehydrogenase 2: metL.
- L-Homoserine <=> O-Succinyl-L-homoserine. Succinyl-CoA + L-Homoserine <=> CoA + O-Succinyl-L-homoserine (R01777, EC 2.3.1.46). Catalysed by homoserine O-succinyltransferase/O-acetyltransferase: KPNIH30_01285.
- Pectin <=> Pectate. Pectin + n H2O <=> n Methanol + Pectate (R02362, EC 3.1.1.11). Catalysed by pectinesterase: KPNIH30_08340.
- 4-(4-Deoxy-alpha-D-gluc-4-enuronosyl)-D-galacturonate <=> 5-Dehydro-4-deoxy-D-glucuronate. 4-(4-Deoxy-alpha-D-gluc-4-enuronosyl)-D-galacturonate <=> 2 5-Dehydro-4-deoxy-D-glucuronate (R04382, EC 4.2.2.6). Catalysed by oligogalacturonide lyase: KPNIH30_21795.
- L-Rhamnose <=> L-Rhamnulose (R02437, EC 5.3.1.14). Catalysed by L-rhamnose isomerase: KPNIH30_00340.
- L-Rhamnulose <=> L-Rhamnulose 1-phosphate. ATP + L-Rhamnulose <=> ADP + L-Rhamnulose 1-phosphate (R03014, EC 2.7.1.5). Catalysed by rhamnulokinase: KPNIH30_00345.
- L-Rhamnulose 1-phosphate <=> (S)-Lactaldehyde + Glycerone phosphate. L-Rhamnulose 1-phosphate <=> Glycerone phosphate + (S)-Lactaldehyde (R02263, EC 4.1.2.19). Catalysed by rhamnulose-1-phosphate aldolase: KPNIH30_00335.
- (S)-Lactaldehyde <=> (S)-Lactate. (S)-Lactaldehyde + NAD+ + H2O <=> (S)-Lactate + NADH + H+ (R01446, EC 1.2.1.22). Catalysed by lactaldehyde dehydrogenase / glycolaldehyde dehydrogenase: KPNIH30_12485.
- (S)-Lactate <=> Pyruvate. (S)-Lactate + NAD+ <=> Pyruvate + NADH + H+ (R00703, EC 1.1.1.27). Catalysed by L-lactate dehydrogenase: ldh (KPNIH30_13245).
- 2-Dehydro-3-deoxy-L-rhamnonate <=> (S)-Lactaldehyde. 2-Dehydro-3-deoxy-L-rhamnonate <=> (S)-Lactaldehyde + Pyruvate (R02261, EC 4.1.2.53). Catalysed by 2-dehydro-3-deoxy-L-rhamnonate aldolase: KPNIH30_18770.
- D-Mannonate <=> D-Fructuronate. D-Mannonate + NAD+ <=> D-Fructuronate + NADH + H+ (R02454, EC 1.1.1.57). Catalysed by fructuronate reductase: KPNIH30_12940.
- 4-Hydroxyphenylacetate <=> 3,4-Dihydroxyphenylacetate. 4-Hydroxyphenylacetate + Oxygen + NADH + H+ <=> 3,4-Dihydroxyphenylacetate + NAD+ + H2O (R02698, EC 1.14.14.9). Catalysed by 4-hydroxyphenylacetate 3-monooxygenase: KPNIH30_03375; flavin reductase (NADH): hpaC (KPNIH30_03370).
- N-Succinyl-LL-2,6-diaminoheptanedioate <=> LL-2,6-Diaminoheptanedioate. N-Succinyl-LL-2,6-diaminoheptanedioate + H2O <=> Succinate + LL-2,6-Diaminoheptanedioate (R02734, EC 3.5.1.18). Catalysed by succinyl-diaminopimelate desuccinylase: KPNIH30_13800, KPNIH30_19590.
- LL-2,6-Diaminoheptanedioate <=> meso-2,6-Diaminoheptanedioate (R02735, EC 5.1.1.7). Catalysed by diaminopimelate epimerase: dapF (KPNIH30_00840).
- meso-2,6-Diaminoheptanedioate <=> L-Lysine. meso-2,6-Diaminoheptanedioate <=> L-Lysine + CO2 (R00451, EC 4.1.1.20). Catalysed by diaminopimelate decarboxylase: KPNIH30_21715.
- Oxamate + Carbamoyl phosphate <=> Oxalureate. Carbamoyl phosphate + Oxamate <=> Orthophosphate + Oxalureate (R02937, EC 2.1.3.5). Catalysed by oxamate carbamoyltransferase: KPNIH30_13990.
- L-Fucose <=> L-Fuculose (R03163, EC 5.3.1.25, 5.3.1.3). Catalysed by L-fucose/D-arabinose isomerase: fucI (KPNIH30_21280).
- L-Fuculose <=> L-Fuculose 1-phosphate. ATP + L-Fuculose <=> ADP + L-Fuculose 1-phosphate (R03241, EC 2.7.1.51). Catalysed by L-fuculokinase: KPNIH30_21285.
- L-Fuculose 1-phosphate <=> (S)-Lactaldehyde + Glycerone phosphate. L-Fuculose 1-phosphate <=> Glycerone phosphate + (S)-Lactaldehyde (R02262, EC 4.1.2.17). Catalysed by L-fuculose-phosphate aldolase: KPNIH30_21265.
- D-Fructose <=> D-Fructose 1-phosphate. Protein N(pi)-phospho-L-histidine + D-Fructose <=> Protein histidine + D-Fructose 1-phosphate (R03232, EC 2.7.1.202). Catalysed by fructose PTS system EIIA component: KPNIH30_13850; fructose PTS system EIIB component: KPNIH30_13840; fructose PTS system EIIBC or EIIC component: KPNIH30_13835, KPNIH30_18500, KPNIH30_23585.
- 2-Carboxy-2,5-dihydro-5-oxofuran-2-acetate <=> 3-Carboxy-cis,cis-muconate (R03307, EC 5.5.1.2). Catalysed by 3-carboxy-cis,cis-muconate cycloisomerase: KPNIH30_12705.
- 2-Carboxy-2,5-dihydro-5-oxofuran-2-acetate <=> 2-Oxo-2,3-dihydrofuran-5-acetate. 2-Carboxy-2,5-dihydro-5-oxofuran-2-acetate <=> 2-Oxo-2,3-dihydrofuran-5-acetate + CO2 (R03470, EC 4.1.1.44). Catalysed by 4-carboxymuconolactone decarboxylase: KPNIH30_00470, KPNIH30_12715, KPNIH30_13315, KPNIH30_22050.
- D-Allulose 6-phosphate <=> D-Fructose 6-phosphate (R09031, EC 5.1.3.-). Catalysed by D-allulose-6-phosphate 3-epimerase: KPNIH30_13615, KPNIH30_13855.
- Geraniol <=> Geranial. Geraniol + NADP+ <=> Geranial + NADPH + H+ (R03581, EC 1.1.1.183). Catalysed by alcohol/geraniol dehydrogenase (NADP+): KPNIH30_02910.
- 7-Methyl-3-oxo-6-octenoyl-CoA <=> 5-Methylhex-4-enoyl-CoA + Acetyl-CoA. 7-Methyl-3-oxo-6-octenoyl-CoA + CoA <=> 5-Methylhex-4-enoyl-CoA + Acetyl-CoA (R08091, EC 2.3.1.16). Catalysed by acetyl-CoA acyltransferase: fadA, fadI.
- (2E)-5-Methylhexa-2,4-dienoyl-CoA <=> 3-Hydroxy-5-methylhex-4-enoyl-CoA. (2E)-5-Methylhexa-2,4-dienoyl-CoA + H2O <=> 3-Hydroxy-5-methylhex-4-enoyl-CoA (R08093, EC 4.2.1.17). Catalysed by enoyl-CoA hydratase: KPNIH30_12340; 3-hydroxyacyl-CoA dehydrogenase / enoyl-CoA hydratase / 3-hydroxybutyryl-CoA epimerase: fadJ; 3-hydroxyacyl-CoA dehydrogenase / enoyl-CoA hydratase / 3-hydroxybutyryl-CoA epimerase / enoyl-CoA isomerase: fadB.
- 3-Hydroxy-5-methylhex-4-enoyl-CoA <=> 5-Methyl-3-oxo-4-hexenoyl-CoA. 3-Hydroxy-5-methylhex-4-enoyl-CoA + NAD+ <=> 5-Methyl-3-oxo-4-hexenoyl-CoA + NADH + H+ (R08094, EC 1.1.1.35). Catalysed by 3-hydroxyacyl-CoA dehydrogenase / enoyl-CoA hydratase / 3-hydroxybutyryl-CoA epimerase: fadJ; 3-hydroxyacyl-CoA dehydrogenase / enoyl-CoA hydratase / 3-hydroxybutyryl-CoA epimerase / enoyl-CoA isomerase: fadB.
- 5-Methyl-3-oxo-4-hexenoyl-CoA <=> 3-Methylcrotonyl-CoA. 5-Methyl-3-oxo-4-hexenoyl-CoA + CoA <=> 3-Methylcrotonyl-CoA + Acetyl-CoA (R08095, EC 2.3.1.16). Catalysed by acetyl-CoA acyltransferase: fadA, fadI.
- 2-Aminoethylphosphonate <=> Phosphonoacetaldehyde. 2-Aminoethylphosphonate + Pyruvate <=> Phosphonoacetaldehyde + L-Alanine (R04152, EC 2.6.1.37). Catalysed by 2-aminoethylphosphonate-pyruvate transaminase: KPNIH30_26375.
- O-Phospho-L-serine <=> 3-Phosphonooxypyruvate. O-Phospho-L-serine + 2-Oxoglutarate <=> 3-Phosphonooxypyruvate + L-Glutamate (R04173, EC 2.6.1.52). Catalysed by phosphoserine aminotransferase: KPNIH30_09345.
- 2,3,4,5-Tetrahydrodipicolinate <=> (2S,4S)-4-Hydroxy-2,3,4,5-tetrahydrodipicolinate. 2,3,4,5-Tetrahydrodipicolinate + NAD+ + H2O <=> (2S,4S)-4-Hydroxy-2,3,4,5-tetrahydrodipicolinate + NADH + H+ (R04198, EC 1.17.1.8). Catalysed by 4-hydroxy-tetrahydrodipicolinate reductase: KPNIH30_04010.
- 2,3,4,5-Tetrahydrodipicolinate <=> (2S,4S)-4-Hydroxy-2,3,4,5-tetrahydrodipicolinate. 2,3,4,5-Tetrahydrodipicolinate + NADP+ + H2O <=> (2S,4S)-4-Hydroxy-2,3,4,5-tetrahydrodipicolinate + NADPH + H+ (R04199, EC 1.17.1.8). Catalysed by 4-hydroxy-tetrahydrodipicolinate reductase: KPNIH30_04010.
- 3-Chloro-cis,cis-muconate <=> Protoanemonin. 3-Chloro-cis,cis-muconate <=> Protoanemonin + Hydrochloric acid + CO2 (R05390, EC 5.5.1.1). Catalysed by muconate cycloisomerase: KPNIH30_14535.
- Protoanemonin <=> cis-Acetylacrylate. Protoanemonin + H2O <=> cis-Acetylacrylate (R05510, EC 3.1.1.45). Catalysed by carboxymethylenebutenolidase: KPNIH30_00935, KPNIH30_22905.
- 2,3,4,5-Tetrahydrodipicolinate <=> N-Succinyl-2-L-amino-6-oxoheptanedioate. Succinyl-CoA + 2,3,4,5-Tetrahydrodipicolinate + H2O <=> CoA + N-Succinyl-2-L-amino-6-oxoheptanedioate (R04365, EC 2.3.1.117). Catalysed by 2,3,4,5-tetrahydropyridine-2,6-dicarboxylate N-succinyltransferase: dapD (KPNIH30_04795).
- N-Succinyl-LL-2,6-diaminoheptanedioate <=> N-Succinyl-2-L-amino-6-oxoheptanedioate. N-Succinyl-LL-2,6-diaminoheptanedioate + 2-Oxoglutarate <=> N-Succinyl-2-L-amino-6-oxoheptanedioate + L-Glutamate (R04475, EC 2.6.1.17). Catalysed by acetylornithine/N-succinyldiaminopimelate aminotransferase: argD (KPNIH30_24685).
- (1E,3E)-4-Hydroxybuta-1,3-diene-1,2,4-tricarboxylate <=> (1E)-4-Oxobut-1-ene-1,2,4-tricarboxylate. (1E)-4-Oxobut-1-ene-1,2,4-tricarboxylate <=> (1E,3E)-4-Hydroxybuta-1,3-diene-1,2,4-tricarboxylate (R07839, EC 5.3.2.8). Catalysed by 4-oxalomesaconate tautomerase: KPNIH30_26295.
- cis-4-Carboxymethylenebut-2-en-4-olide <=> 2-Maleylacetate. cis-4-Carboxymethylenebut-2-en-4-olide + H2O <=> 2-Maleylacetate (R03893, EC 3.1.1.45). Catalysed by carboxymethylenebutenolidase: KPNIH30_00935, KPNIH30_22905.
- 4-Methylmuconolactone <=> 3-Methyl-cis,cis-hexadienedioate (R05300, EC 5.5.1.1). Catalysed by muconate cycloisomerase: KPNIH30_14535.
- trans-3-Chloro-2-propene-1-ol <=> trans-3-Chloroallyl aldehyde. trans-3-Chloro-2-propene-1-ol + NAD+ <=> trans-3-Chloroallyl aldehyde + NADH + H+ (R05233, EC 1.1.1.1). Catalysed by alcohol dehydrogenase: KPNIH30_00310; S-(hydroxymethyl)glutathione dehydrogenase / alcohol dehydrogenase: KPNIH30_14940; acetaldehyde dehydrogenase / alcohol dehydrogenase: KPNIH30_16240; alcohol dehydrogenase, propanol-preferring: adhP.
- cis-3-Chloro-2-propene-1-ol <=> cis-3-Chloroallyl aldehyde. cis-3-Chloro-2-propene-1-ol + NAD+ <=> cis-3-Chloroallyl aldehyde + NADH + H+ (R05234, EC 1.1.1.1). Catalysed by alcohol dehydrogenase: KPNIH30_00310; S-(hydroxymethyl)glutathione dehydrogenase / alcohol dehydrogenase: KPNIH30_14940; acetaldehyde dehydrogenase / alcohol dehydrogenase: KPNIH30_16240; alcohol dehydrogenase, propanol-preferring: adhP.
- Phenylacetaldehyde <=> Phenylacetic acid. Phenylacetaldehyde + NAD+ + H2O <=> Phenylacetic acid + NADH + H+ (R02536, EC 1.2.1.39). Catalysed by phenylacetaldehyde dehydrogenase: KPNIH30_06985, KPNIH30_12290.
- Benzoylacetyl-CoA <=> Benzoyl-CoA. Benzoylacetyl-CoA + CoA <=> Benzoyl-CoA + Acetyl-CoA (R05506, EC 2.3.1.16). Catalysed by acetyl-CoA acyltransferase: fadA, fadI.
- 3-(2,3-Dihydroxyphenyl)propanoate <=> 2-Hydroxy-6-oxonona-2,4-diene-1,9-dioate. 3-(2,3-Dihydroxyphenyl)propanoate + Oxygen <=> 2-Hydroxy-6-oxonona-2,4-diene-1,9-dioate (R04376, EC 1.13.11.16). Catalysed by 2,3-dihydroxyphenylpropionate 1,2-dioxygenase: mhpB.
- 3-(3-Hydroxyphenyl)propanoic acid <=> 3-(2,3-Dihydroxyphenyl)propanoate. 3-(3-Hydroxyphenyl)propanoic acid + Oxygen + NADH + H+ <=> 3-(2,3-Dihydroxyphenyl)propanoate + H2O + NAD+ (R06786, EC 1.14.13.127). Catalysed by 3-(3-hydroxy-phenyl)propionate hydroxylase: mhpA.
- Phenylpropanoate <=> cis-3-(Carboxy-ethyl)-3,5-cyclo-hexadiene-1,2-diol. Phenylpropanoate + Oxygen + NADH + H+ <=> cis-3-(Carboxy-ethyl)-3,5-cyclo-hexadiene-1,2-diol + NAD+ (R06782, EC 1.14.12.19). Catalysed by 3-phenylpropionate/trans-cinnamate dioxygenase ferredoxin reductase component: KPNIH30_22325.
- 4-Chlorocatechol <=> 3-Chloro-cis,cis-muconate. 4-Chlorocatechol + Oxygen <=> 3-Chloro-cis,cis-muconate (R04258, EC 1.13.11.1). Catalysed by catechol 1,2-dioxygenase: KPNIH30_14525.
- Lactoyl-CoA <=> (S)-Lactate. Lactoyl-CoA + Acetate <=> (S)-Lactate + Acetyl-CoA (R05508, EC 2.8.3.1). Catalysed by propionate CoA-transferase: KPNIH30_13590.
- cis-2-Chloro-4-carboxymethylenebut-2-en-1,4-olide <=> 2-Chloromaleylacetate. cis-2-Chloro-4-carboxymethylenebut-2-en-1,4-olide + H2O <=> 2-Chloromaleylacetate (R05511, EC 3.1.1.45). Catalysed by carboxymethylenebutenolidase: KPNIH30_00935, KPNIH30_22905.
- trans-4-Carboxymethylenebut-2-en-4-olide <=> 2-Maleylacetate. trans-4-Carboxymethylenebut-2-en-4-olide + H2O <=> 2-Maleylacetate (R06838, EC 3.1.1.45). Catalysed by carboxymethylenebutenolidase: KPNIH30_00935, KPNIH30_22905.
- D-Mannonate <=> 2-Dehydro-3-deoxy-D-gluconate. D-Mannonate <=> 2-Dehydro-3-deoxy-D-gluconate + H2O (R05606, EC 4.2.1.8). Catalysed by mannonate dehydratase: KPNIH30_18535, KPNIH30_23970.
- 2,5-Dichloro-carboxymethylenebut-2-en-4-olide <=> 2,5-Dichloro-4-oxohex-2-enedioate. 2,5-Dichloro-carboxymethylenebut-2-en-4-olide + H2O <=> 2,5-Dichloro-4-oxohex-2-enedioate (R06835, EC 3.1.1.45). Catalysed by carboxymethylenebutenolidase: KPNIH30_00935, KPNIH30_22905.
- 1-Hydroxymethylnaphthalene <=> 1-Naphthaldehyde. 1-Hydroxymethylnaphthalene + NAD+ <=> 1-Naphthaldehyde + NADH + H+ (R06917, EC 1.1.1.1). Catalysed by alcohol dehydrogenase: KPNIH30_00310; S-(hydroxymethyl)glutathione dehydrogenase / alcohol dehydrogenase: KPNIH30_14940; acetaldehyde dehydrogenase / alcohol dehydrogenase: KPNIH30_16240; alcohol dehydrogenase, propanol-preferring: adhP.
- (2-Naphthyl)methanol <=> 2-Naphthaldehyde. (2-Naphthyl)methanol + NAD+ <=> 2-Naphthaldehyde + NADH + H+ (R06927, EC 1.1.1.1). Catalysed by alcohol dehydrogenase: KPNIH30_00310; S-(hydroxymethyl)glutathione dehydrogenase / alcohol dehydrogenase: KPNIH30_14940; acetaldehyde dehydrogenase / alcohol dehydrogenase: KPNIH30_16240; alcohol dehydrogenase, propanol-preferring: adhP.
- Trinitrotoluene <=> 4-Hydroxylamino-2,6-dinitrotoluene. Trinitrotoluene + 2 NADPH + 2 H+ <=> 4-Hydroxylamino-2,6-dinitrotoluene + 2 NADP+ + H2O (R08014, EC 1.-.-.-). Catalysed by nitroreductase / dihydropteridine reductase: KPNIH30_07135; N-ethylmaleimide reductase: KPNIH30_15125.
- Trinitrotoluene <=> 4-Hydroxylamino-2,6-dinitrotoluene. Trinitrotoluene + 2 NADH + 2 H+ <=> 4-Hydroxylamino-2,6-dinitrotoluene + 2 NAD+ + H2O (R08017, EC 1.-.-.-). Catalysed by nitroreductase / dihydropteridine reductase: KPNIH30_07135; N-ethylmaleimide reductase: KPNIH30_15125.
- Trinitrotoluene <=> 2-Hydroxylamino-4,6-dinitrotoluene. Trinitrotoluene + 2 NADH + 2 H+ <=> 2-Hydroxylamino-4,6-dinitrotoluene + 2 NAD+ + H2O (R08042, EC 1.-.-.-). Catalysed by nitroreductase / dihydropteridine reductase: KPNIH30_07135; N-ethylmaleimide reductase: KPNIH30_15125.
- Nerol <=> cis-Citral. Nerol + NADP+ <=> cis-Citral + NADPH + H+ (R08083, EC 1.1.1.183). Catalysed by alcohol/geraniol dehydrogenase (NADP+): KPNIH30_02910.
- 2-Fluorobenzoate <=> 2-Fluorocyclohexadiene-cis,cis-1,2-diol-1-carboxylate. 2-Fluorobenzoate + NADH + H+ + Oxygen <=> 2-Fluorocyclohexadiene-cis,cis-1,2-diol-1-carboxylate + NAD+ (R08100, EC 1.14.12.10). Catalysed by benzoate/toluate 1,2-dioxygenase subunit alpha: KPNIH30_14520; benzoate/toluate 1,2-dioxygenase subunit beta: KPNIH30_14515; benzoate/toluate 1,2-dioxygenase reductase component: KPNIH30_14510.
- 2-Fluorobenzoate <=> 6-Fluorocyclohexadiene-cis,cis-1,2-diol-1-carboxylate. 2-Fluorobenzoate + NADH + H+ + Oxygen <=> 6-Fluorocyclohexadiene-cis,cis-1,2-diol-1-carboxylate + NAD+ (R08101, EC 1.14.12.10). Catalysed by benzoate/toluate 1,2-dioxygenase subunit alpha: KPNIH30_14520; benzoate/toluate 1,2-dioxygenase subunit beta: KPNIH30_14515; benzoate/toluate 1,2-dioxygenase reductase component: KPNIH30_14510.
- 3-Fluorocatechol <=> 2-Fluoro-cis,cis-muconate. 3-Fluorocatechol + Oxygen <=> 2-Fluoro-cis,cis-muconate (R08114, EC 1.13.11.1). Catalysed by catechol 1,2-dioxygenase: KPNIH30_14525.
- 5-Fluoromuconolactone <=> 2-Maleylacetate. 5-Fluoromuconolactone + H2O <=> 2-Maleylacetate + Hydrofluoric acid (R08120, EC 3.1.1.45). Catalysed by carboxymethylenebutenolidase: KPNIH30_00935, KPNIH30_22905.
- 4-Fluorocatechol <=> 3-Fluoro-cis,cis-muconate. 4-Fluorocatechol + Oxygen <=> 3-Fluoro-cis,cis-muconate (R08115, EC 1.13.11.1). Catalysed by catechol 1,2-dioxygenase: KPNIH30_14525.
- 3-Fluoro-cis,cis-muconate <=> 4-Fluoromuconolactone (R08116, EC 5.5.1.1). Catalysed by muconate cycloisomerase: KPNIH30_14535.
- 4-Fluoromuconolactone <=> 2-Maleylacetate. 4-Fluoromuconolactone + H2O <=> 2-Maleylacetate + Hydrofluoric acid (R08121, EC 3.1.1.45). Catalysed by carboxymethylenebutenolidase: KPNIH30_00935, KPNIH30_22905.
- 3-Fluorobenzoate <=> 3-Fluorocyclohexadiene-cis,cis-1,2-diol-1-carboxylate. 3-Fluorobenzoate + NADH + Oxygen + H+ <=> 3-Fluorocyclohexadiene-cis,cis-1,2-diol-1-carboxylate + NAD+ (R08108, EC 1.14.12.10). Catalysed by benzoate/toluate 1,2-dioxygenase subunit alpha: KPNIH30_14520; benzoate/toluate 1,2-dioxygenase subunit beta: KPNIH30_14515; benzoate/toluate 1,2-dioxygenase reductase component: KPNIH30_14510.
- 3-Fluorocyclohexadiene-cis,cis-1,2-diol-1-carboxylate <=> 3-Fluorocatechol. 3-Fluorocyclohexadiene-cis,cis-1,2-diol-1-carboxylate + NAD+ <=> 3-Fluorocatechol + NADH + CO2 + H+ (R08111, EC 1.3.1.25). Catalysed by dihydroxycyclohexadiene carboxylate dehydrogenase: benD.
- 3-Fluorobenzoate <=> 5-Fluorocyclohexadiene-cis,cis-1,2-diol-1-carboxylate. 3-Fluorobenzoate + NADH + H+ + Oxygen <=> 5-Fluorocyclohexadiene-cis,cis-1,2-diol-1-carboxylate + NAD+ (R08109, EC 1.14.12.10). Catalysed by benzoate/toluate 1,2-dioxygenase subunit alpha: KPNIH30_14520; benzoate/toluate 1,2-dioxygenase subunit beta: KPNIH30_14515; benzoate/toluate 1,2-dioxygenase reductase component: KPNIH30_14510.
- 5-Fluorocyclohexadiene-cis,cis-1,2-diol-1-carboxylate <=> 4-Fluorocatechol. 5-Fluorocyclohexadiene-cis,cis-1,2-diol-1-carboxylate + NAD+ <=> 4-Fluorocatechol + NADH + CO2 + H+ (R08112, EC 1.3.1.25). Catalysed by dihydroxycyclohexadiene carboxylate dehydrogenase: benD.
- 4-Fluorobenzoate <=> 4-Fluorocyclohexadiene-cis,cis-1,2-diol-1-carboxylate. 4-Fluorobenzoate + NADH + H+ + Oxygen <=> 4-Fluorocyclohexadiene-cis,cis-1,2-diol-1-carboxylate + NAD+ (R08110, EC 1.14.12.10). Catalysed by benzoate/toluate 1,2-dioxygenase subunit alpha: KPNIH30_14520; benzoate/toluate 1,2-dioxygenase subunit beta: KPNIH30_14515; benzoate/toluate 1,2-dioxygenase reductase component: KPNIH30_14510.
- 4-Fluorocyclohexadiene-cis,cis-1,2-diol-1-carboxylate <=> 4-Fluorocatechol. 4-Fluorocyclohexadiene-cis,cis-1,2-diol-1-carboxylate + NAD+ <=> 4-Fluorocatechol + NADH + CO2 + H+ (R08113, EC 1.3.1.25). Catalysed by dihydroxycyclohexadiene carboxylate dehydrogenase: benD.
- Tetrachlorocatechol <=> Tetrachloro-cis,cis-muconate. Tetrachlorocatechol + Oxygen <=> Tetrachloro-cis,cis-muconate (R09134, EC 1.13.11.1). Catalysed by catechol 1,2-dioxygenase: KPNIH30_14525.
- 2,3,5-Trichlorodienelactone <=> 2,3,5-Trichloromaleylacetate. 2,3,5-Trichlorodienelactone + H2O <=> 2,3,5-Trichloromaleylacetate (R09136, EC 3.1.1.45). Catalysed by carboxymethylenebutenolidase: KPNIH30_00935, KPNIH30_22905.
- 3-Chloro-2-methyldienelactone <=> 3-Chloro-2-methylmaleylacetate. 3-Chloro-2-methyldienelactone + H2O <=> 3-Chloro-2-methylmaleylacetate (R09220, EC 3.1.1.45). Catalysed by carboxymethylenebutenolidase: KPNIH30_00935, KPNIH30_22905.
- 2-Chloro-5-methyl-cis-dienelactone <=> 2-Chloro-5-methylmaleylacetate. 2-Chloro-5-methyl-cis-dienelactone + H2O <=> 2-Chloro-5-methylmaleylacetate (R09222, EC 3.1.1.45). Catalysed by carboxymethylenebutenolidase: KPNIH30_00935, KPNIH30_22905.
- Gallate <=> 1,2,3-Trihydroxybenzene. Gallate <=> 1,2,3-Trihydroxybenzene + CO2 (R03247, EC 4.1.1.59). Catalysed by gallate decarboxylase subunit C: KPNIH30_10690.
- Gallate <=> (1E)-4-Oxobut-1-ene-1,2,4-tricarboxylate. Gallate + Oxygen <=> (1E)-4-Oxobut-1-ene-1,2,4-tricarboxylate (R09565, EC 1.13.11.57). Catalysed by gallate dioxygenase: KPNIH30_26315.
- Ethanol <=> Acetaldehyde. Ethanol + Ubiquinone <=> Acetaldehyde + Ubiquinol (R09479, EC 1.1.5.5). Catalysed by alcohol dehydrogenase (quinone), cytochrome c subunit: KPNIH30_15595.
- 1D-chiro-Inositol <=> 1-Keto-D-chiro-inositol. 1D-chiro-Inositol + NAD+ <=> 1-Keto-D-chiro-inositol + NADH + H+ (R09951, EC 1.1.1.369). Catalysed by myo-inositol 2-dehydrogenase / D-chiro-inositol 1-dehydrogenase: KPNIH30_02870, KPNIH30_06795.
- 1-Keto-D-chiro-inositol <=> 2,4,6/3,5-Pentahydroxycyclohexanone (R09952, EC 5.3.99.11). Catalysed by 2-keto-myo-inositol isomerase: KPNIH30_02815.
- Methanesulfonic acid <=> Sulfite. Methanesulfonic acid + Reduced FMN + Oxygen <=> FMN + Sulfite + H2O + Formaldehyde (R10206, EC 1.14.14.34, 1.14.14.5). Catalysed by FMN reductase: KPNIH30_09520; alkanesulfonate monooxygenase: KPNIH30_09510, KPNIH30_15750, KPNIH30_21240.
- Oxamate <=> Ammonia + Oxalate. Oxamate + H2O <=> Oxalate + Ammonia (R11617, EC 3.5.1.126). Catalysed by oxamate amidohydrolase: KPNIH30_13980.
- 3,24-Dioxocholest-4-en-26-oyl-CoA <=> 3-Oxochol-4-en-24-oyl-CoA. 3,24-Dioxocholest-4-en-26-oyl-CoA + CoA <=> 3-Oxochol-4-en-24-oyl-CoA + Propanoyl-CoA (R13467, EC 2.3.1.16). Catalysed by acetyl-CoA acyltransferase: fadA, fadI.
- 3,22-Dioxochol-4-en-24-oyl-CoA <=> 3-Oxopregnene-20-carboxyl-CoA. 3,22-Dioxochol-4-en-24-oyl-CoA + CoA <=> 3-Oxopregnene-20-carboxyl-CoA + Acetyl-CoA (R13471, EC 2.3.1.16). Catalysed by acetyl-CoA acyltransferase: fadA, fadI.
- 3-[(3aS,4S,5R,7aS)-5-Hydroxy-7a-methyl-1-oxooctahydro-1H-inden-4-yl]-3-oxopropanoyl-CoA <=> (3aS,4S,5R,7aS)-5-Hydroxy-7a-methyl-1-oxooctahydro-1H-indene-4-carboxyl-CoA + Acetyl-CoA. 3-[(3aS,4S,5R,7aS)-5-Hydroxy-7a-methyl-1-oxooctahydro-1H-inden-4-yl]-3-oxopropanoyl-CoA + CoA <=> (3aS,4S,5R,7aS)-5-Hydroxy-7a-methyl-1-oxooctahydro-1H-indene-4-carboxyl-CoA + Acetyl-CoA (R13479, EC 2.3.1.16). Catalysed by acetyl-CoA acyltransferase: fadA, fadI.
- 9-Carboxy-6-methyl-3,7-dioxononanoyl-CoA <=> 7-Carboxy-4-methyl-5-oxoheptanoyl-CoA. 9-Carboxy-6-methyl-3,7-dioxononanoyl-CoA + CoA <=> 7-Carboxy-4-methyl-5-oxoheptanoyl-CoA + Acetyl-CoA (R13483, EC 2.3.1.16). Catalysed by acetyl-CoA acyltransferase: fadA, fadI.

## Other genes on the map
- KPNIH30_21290: hypothetical protein [K02431; EC 5.1.3.29]
- KPNIH30_19840: 2Fe-2S ferredoxin [K04755]
- KPNIH30_21730: cupin [K26933; EC 4.2.99.25]

## Modules complete in this genome
- Pentose phosphate pathway (Pentose phosphate cycle) (M00004)
- Pentose phosphate pathway, oxidative phase, glucose-6P => ribulose-5P (M00006)
- Pentose phosphate pathway, non-oxidative phase, fructose-6P => ribose-5P (M00007)
- Entner-Doudoroff pathway, glucose-6P => glyceraldehyde-3P + pyruvate (M00008)
- Assimilatory sulfate reduction, sulfate => H2S (M00176)
- Homoprotocatechuate degradation, homoprotocatechuate => 2-oxohept-3-enedioate (M00533)
- Trans-cinnamate degradation, trans-cinnamate => acetyl-CoA (M00545)
- Ascorbate degradation, ascorbate => D-xylulose-5P (M00550)
- Assimilatory nitrate reduction, nitrate => ammonia (M00531)
- Dissimilatory nitrate reduction, nitrate => ammonia (M00530)
- Benzoate degradation, benzoate => catechol / methylbenzoate => methylcatechol (M00551)
- Catechol ortho-cleavage, catechol => 3-oxoadipate (M00568)
- Galacturonate degradation, bacteria, galacturonate => pyruvate + glyceraldehyde-3P (M00631)
- Phosphate acetyltransferase-acetate kinase pathway, acetyl-CoA => acetate (M00579)
- CAM (Crassulacean acid metabolism), dark (M00168)
- Phenylacetate degradation, phenylaxetate => acetyl-CoA/succinyl-CoA (M00878)
- Lysine degradation, bacteria, L-lysine => succinate (M00956)
